iGC535_Toluene (abzuniga22/gem3): Extracellular exchange
Organism: Nitrosomonas europaea
106 reactions.

Boundary reactions, exit, both ways: Bicarbonate; O2; Calcium; Chloride; Co2+; Copper; Fe2+; H+; H2O; Potassium; Magnesium; Manganese; Molybdate; Sodium; Ammonium; Phosphate; Sulfate; Zinc; Benzaldehyde; 4-Chlorophenol; 2-Naphtol; 1-Naphtol.

Boundary reactions, exit, leaves the system: Acetate; D-Alanine; D-Alanyl-D-alanine; Allantoin; L-Arabinose; L-Arginine; L-Asparagine; L-Aspartate; R R 2 3 Butanediol; Biotin; Butanol; Butyrate (n-C4:0); L-Citrulline; Carbon monoxide; CO2; Cytosine; L-Cysteine; Ethanol; Folate; Formate; D-Fructose; D-Galactose; D-Galactonate; D-Galacturonate; D-Glucose; D-Gluconate; D-Glucuronate; L-Glutamine; L-Glutamate; Glycine; Glycine betaine; Glycerol; Hydrogen; L-Histidine; L-Isoleucine; D-Lactate; L-Lactate; L-Leucine; L-Lysine; Maltose; Maltohexaose; Maltotriose; D-Mannose; L-Methionine; Two linked disacharide tetrapeptide and tripeptide murein units (uncrosslinked, middle of chain); Two linked disacharide tetrapeptide murein units (uncrosslinked, middle of chain); Two disacharide linked murein units, tetrapeptide corsslinked tetrapeptide (A2pm->D-ala) (middle of chain); Three disacharide linked murein units (tetrapeptide crosslinked tetrapeptide (A2pm->D-ala) & tetrapeptide corsslinked tetrapeptide (A2pm->D-ala)) (middle of chain); Two linked disacharide pentapeptide and tripeptide murein units (uncrosslinked, middle of chain); Two linked disacharide pentapeptide and tetrapeptide murein units (uncrosslinked, middle of chain); Two linked disacharide pentapeptide murein units (uncrosslinked, middle of chain); Three linked disacharide pentapeptide murein units (uncrosslinked, middle of chain); Two disacharide linked murein units, pentapeptide corsslinked tripeptide (A2pm->A2pm) (middle of chain); Two disacharide linked murein units, pentapeptide crosslinked tetrapeptide (A2pm->D-ala) (middle of chain); Three disacharide linked murein units (pentapeptide crosslinked tetrapeptide (A2pm->D-ala) tetrapeptide corsslinked tetrapeptide (A2pm->D-ala)) (middle of chain); Nitrite; Nitrate; L-Proline; Putrescine; Pyridoxine; Pyruvate; D-Ribose; Riboflavin; L-Rhamnose; D-Serine; L-Serine; Spermidine; Taurine; Thiamin; L-Tryptophan; Undecaprenyl-diphospho-N-acetylmuramoyl-(N-acetylglucosamine)-L-ala-D-glu-meso-2,6-diaminopimeloyl-D-ala-D-ala; Undecaprenyl diphosphate; Undecaprenyl phosphate; Uracil; L-Valine; Xanthine; D-Xylose; Methanol; Methane; Benzene; Phenol; Hydroquinone; Naphthalene.

Boundary reactions, exit, enters the system: Toluene.